iCN718 strain model 470.3358: Valine, leucine and isoleucine degradation
Organism: Acinetobacter baumannii strain 470.3358
14 reactions and 27 genes.

reaction | equation | compartment | EC | gene rule | PMID
Branched-chain-amino-acid transaminase | (S)-3-Methyl-2-oxopentanoate + L-Glutamate <=> 2-Oxoglutarate + L-Isoleucine | cytosol | - | ABAYE0577 | -
ACCDH | Butanoyl-CoA + Flavin adenine dinucleotide oxidized <=> 3-Methylbut-2-enoyl-CoA + Flavin adenine dinucleotide reduced | cytosol | - | (ABAYE0476 or ABAYE2013) or ABAYE2288 | -
HVE | 3-Hydroxyisovaleryl-CoA <=> 3-Methylbut-2-enoyl-CoA + H2O | cytosol | - | - | -
MCTC_1 | 3-Methylbut-2-enoyl-CoA + ATP C10H12N5O13P3 + Bicarbonate => 3-Methylglutaconyl-CoA + ADP C10H12N5O10P2 + Phosphate | cytosol | - | ABAYE3079 | -
HACDH | H+ + (S)-Methylmalonate semialdehyde + Nicotinamide adenine dinucleotide - reduced <=> S-3-hydroxyisobutyrate + Nicotinamide adenine dinucleotide | cytosol | - | ABAYE1411 or ABAYE2460 or ABAYE3470 | -
HIBUTD | S-3-hydroxyisobutyrate + Nicotinamide adenine dinucleotide => H+ + Malonate semialdehyde + Nicotinamide adenine dinucleotide - reduced | cytosol | - | ABAYE3767 | -
MADH | (S)-Methylmalonate semialdehyde + Nicotinamide adenine dinucleotide => CO2 + Methylmalonate + Nicotinamide adenine dinucleotide - reduced | cytosol | - | ABAYE1028 or ABAYE1460 or ABAYE2333 or ABAYE2837 | -
R02661 | Flavin adenine dinucleotide oxidized + Isobutyryl-CoA <=> 2-Methylprop-2-enoyl-CoA + Flavin adenine dinucleotide reduced | cytosol | - | ABAYE0476 or ABAYE2013 | -
3-hydroxyacyl-CoA dehydratase (3-hydroxyisobutyryl-CoA) (mitochondria) | 2-Methylprop-2-enoyl-CoA + H2O => (S)-3-Hydroxyisobutyryl-CoA | cytosol | 4.2.1.17 | ABAYE0482 or ABAYE0915 or ABAYE2065 or ABAYE2290 or ABAYE2304 or ABAYE2311 or ABAYE2369 or ABAYE2370 or ABAYE2852 or ABAYE3186 or ABAYE3763 or ABAYE3764 | -
2-oxoisovalerate dehydrogenase (acylating; 3-methyl-2-oxopentanoate) | 2-Methylbutanoyl-CoA + Flavin adenine dinucleotide oxidized <=> Trans-2-Methylbut-2-enoyl-CoA + Flavin adenine dinucleotide reduced | cytosol | 1.3.99.3 | ABAYE0476 or ABAYE2013 | -
2 Methylprop 2 enoyl CoA  2 Methylbut 2 enoyl CoA | Trans-2-Methylbut-2-enoyl-CoA + H2O => (S)-3-Hydroxy-2-methylbutyryl-CoA | cytosol | 4.2.1.17 | ABAYE0482 or ABAYE0915 or ABAYE2065 or ABAYE2290 or ABAYE2304 or ABAYE2311 or ABAYE2369 or ABAYE2370 or ABAYE2852 or ABAYE3186 or ABAYE3763 or ABAYE3764 | -
3 hydroxyacyl CoA dehydrogenase  2 Methylacetoacetyl CoA | (S)-3-Hydroxy-2-methylbutyryl-CoA + Nicotinamide adenine dinucleotide <=> 2-Methyl-3-acetoacetyl-CoA + H+ + Nicotinamide adenine dinucleotide - reduced | cytosol | 1.1.1.178, 1.1.1.35 | ABAYE1411 or ABAYE2460 or ABAYE3470 | -
2-Methylacetyl-CoA thiolase | 2-Methyl-3-acetoacetyl-CoA + Coenzyme A => Acetyl-CoA + Propanoyl-CoA | cytosol | 2.3.1.16, 2.3.1.9 | ABAYE3471 | -
OOAP | L-Alanine + (S)-Methylmalonate semialdehyde <=> L-3-Aminoisobutanoate + Pyruvate | cytosol | - | ABAYE1295 | -